One subsystem of Alcanivorax-pacificus (paromita98/RECONSTRUCTION-OF-GENOME-SCALE-METABOLIC-MODEL), a genome-scale metabolic model of Isoalcanivorax pacificus: 11 reactions and 4 genes.

1. Catechol:oxygen 2,3-oxidoreductase(decyclizing), EC 1.13.11.2
   O2 + Catechol → H+ + 2-Hydroxymuconic semialdehyde  (cytosol)
   KEGG R00816; MetaNetX MNXR96456

2. 2-Hydroxymuconate semialdehyde:NAD+ 6-oxidoreductase, EC 1.2.1.85
   H2O + NAD + 2-Hydroxymuconic semialdehyde ⇌ 2 H+ + NADH + 2-Hydroxymuconate  (cytosol)
   Genes: NZ_CP004387_1_1556280_1557737 or NZ_CP004387_1_1605592_1607118 or NZ_CP004387_1_773321_771885
   MetaNetX MNXR100669

3. 4-oxalocrotonate tautomerase, EC 5.3.2.6
   2-Hydroxymuconate → (2Z)-5-oxohex-2-enedioate  (cytosol)

4. 4-oxalocrotonate carboxy-lyase, EC 4.1.1.77
   H+ + (2Z)-5-oxohex-2-enedioate → CO2 + 2-keto-4-pentenoate  (cytosol)
   Genes: NZ_CP004387_1_1560588_1561370

5. 4-Oxalocrotonate carboxy-lyase, EC 4.1.1.77
   H+ + 4-Oxalocrotonate → CO2 + Oxopent-4-enoate  (cytosol)
   Genes: NZ_CP004387_1_1560588_1561370
   KEGG R02602; MetaNetX MNXR95044

6. 3-Methylcatechol:oxygen 2,3-oxidoreductase(decyclizing), EC 1.13.11.2
   O2 + 3-Methylcatechol → H+ + 2-Hydroxy-6-oxo-hept-2,4-dienoate  (cytosol)
   MetaNetX MNXR116787

7. 4-Methylcatechol:oxygen 2,3-oxidoreductase(decyclizing), EC 1.13.11.2
   O2 + 4-Methylcatechol → H+ + 2-Hydroxy-5-methyl-cis,cis-muconic semialdehyde  (cytosol)
   KEGG R05295; MetaNetX MNXR95032

8. 2-Oxo-5-methyl-cis-muconate carboxy-lyase, EC 4.1.1.77
   H+ + 2-Oxo-5-methyl-cis-muconate → CO2 + 2-Hydroxy-cis-hex-2,4-dienoate  (cytosol)
   Genes: NZ_CP004387_1_1560588_1561370
   MetaNetX MNXR95045

9. rxn03704, EC 1.13.11.2
   O2 + 3-Vinylcatechol → H+ + 2-Hydroxy-6-oxoocta-2,4,7-trienoate  (cytosol)
   KEGG R05404; MetaNetX MNXR109552

10. rxn03706, EC 1.13.11.2
   O2 + 4-Chlorocatechol → H+ + 5-Chloro-2-hydroxymuconic semialdehyde  (cytosol)
   KEGG R05406; MetaNetX MNXR109554

11. 2,3-dihydroxybenzenesulfonate 2,3-dioxygenase, EC 1.13.11.2
   H2O + O2 + 3-Sulfocatechol → 2 H+ + Sulfite + 2-Hydroxymuconate  (cytosol)
   MetaNetX MNXR111380

Subsystem: catechol degradation to 2-hydroxypentadienoate II